Escherichia_39 (cgj-tang/MAMBO_MCMC_run): Arginine and proline metabolism
Organism: an organism or community that the file does not name
25 reactions and 26 genes.
The model file names no subsystems; reactions are grouped by the subsystem or pathway that their identifiers have in BiGG, VMH, KEGG or MetaCyc, so a group may be only a fragment of its pathway.

reaction | equation | compartment | EC | gene rule | PMID
L-Arginine carboxy-lyase | L-Arginine + H+ => CO2 + Agmatine | cytosol_0 | 4.1.1.19 | (kb|g.2943.peg.4332) or (kb|g.2943.peg.3126) | -
Agmatine amidinohydrolase | H2O + Agmatine => Urea + Putrescine | cytosol_0 | 3.5.3.11 | kb|g.2943.peg.4482 | -
N2-Acetyl-L-ornithine:2-oxoglutarate aminotransferase | 2-Oxoglutarate + N-Acetylornithine <=> L-Glutamate + 2-Acetamido-5-oxopentanoate | cytosol_0 | 2.6.1.11 | kb|g.2943.peg.5487 | -
N2-succinyl-L-ornithine:2-oxoglutarate 5-aminotransferase | 2-Oxoglutarate + N2-Succinyl-L-ornithine <=> L-Glutamate + N-Succinyl-L-glutamate 5-semialdehyde | cytosol_0 | 2.6.1.13, 2.6.1.81 | kb|g.2943.peg.1941 | -
N-succinyl-L-glutamate amidohydrolase | H2O + N-Succinyl-L-glutamate <=> L-Glutamate + Succinate | cytosol_0 | 3.5.1.96 | kb|g.2943.peg.1266 | -
ATP:L-glutamate 5-phosphotransferase | ATP + L-Glutamate + H+ <=> ADP + L-Glutamyl 5-phosphate | cytosol_0 | 2.7.2.11 | kb|g.2943.peg.4092 | -
L-Glutamate-5-semialdehyde:NADP+ 5-oxidoreductase (phosphorylationg) | NADPH + L-Glutamyl 5-phosphate => NADP + Phosphate + L-Glutamate5-semialdehyde | cytosol_0 | 1.2.1.41 | kb|g.2943.peg.4094 | -
L-Glutamate 5-semialdehyde:NAD+ oxidoreductase | H2O + NAD + L-Glutamate5-semialdehyde => NADH + L-Glutamate + 2 H+ | cytosol_0 | 1.2.1.88, 1.5.1.12 | kb|g.2943.peg.5137 | -
Acetyl-CoA:L-glutamate N-acetyltransferase | Acetyl-CoA + L-Glutamate => CoA + H+ + N-Acetyl-L-glutamate | cytosol_0 | 2.3.1.1 | kb|g.2943.peg.649 | -
ATP:N-acetyl-L-glutamate 5-phosphotransferase | ATP + H+ + N-Acetyl-L-glutamate <=> ADP + n-acetylglutamyl-phosphate | cytosol_0 | 2.7.2.8 | kb|g.2943.peg.4050 | -
N-Acetyl-L-glutamate-5-semialdehyde:NADP+ 5-oxidoreductase | NADPH + n-acetylglutamyl-phosphate => NADP + Phosphate + 2-Acetamido-5-oxopentanoate | cytosol_0 | 1.2.1.38 | kb|g.2943.peg.4379 | -
L-glutamate 5-semialdehyde dehydratase (spontaneous) | L-Glutamate5-semialdehyde => H2O + H+ + 1-Pyrroline-5-carboxylate | cytosol_0 | - | unknown gene | -
Proline dehydrogenase | FAD + L-Proline <=> FADH2 + 1-Pyrroline-5-carboxylate | cytosol_0 | 1.5.99.8 | kb|g.2943.peg.5137 | -
N-succinyl-L-glutamate 5-semialdehyde:NAD+ oxidoreductase | H2O + NAD + N-Succinyl-L-glutamate 5-semialdehyde => NADH + 2 H+ + N-Succinyl-L-glutamate | cytosol_0 | 1.2.1.-, 1.2.1.71 | kb|g.2943.peg.1736 | -
succinyl-CoA:L-arginine N2-succinyltransferase | L-Arginine + Succinyl-CoA => CoA + H+ + N2-Succinyl-L-arginine | cytosol_0 | 2.3.1.109 | kb|g.2943.peg.1796 | -
N2-succinyl-L-arginine iminohydrolase (decarboxylating) | 2 H2O + 2 H+ + N2-Succinyl-L-arginine => CO2 + 2 NH3 + N2-Succinyl-L-ornithine | cytosol_0 | 2.6.1.69, 3.5.3.23 | kb|g.2943.peg.1854 | -
rxn05126 | H2O + NAD + gamma-glutamyl-gamma-butyraldehyde => NADH + 2 H+ + gamma-Glutamyl-GABA | cytosol_0 | 1.2.1.- | kb|g.2943.peg.2675 | -
Urea-1-carboxylate amidohydrolase | H2O + 3 H+ + Allophanate => 2 CO2 + 2 NH3 | cytosol_0 | 3.5.1.54 | (kb|g.2943.peg.2584) and (kb|g.2943.peg.2258) | -
4-Aminobutyraldehyde:NAD+ oxidoreductase | H2O + NADP + 4-Aminobutanal => NADPH + 2 H+ + GABA | cytosol_0 | 1.2.1.3 | (kb|g.2943.peg.5305) or (kb|g.2943.peg.4299) | -
gamma-glutamyl-gamma aminobutyric acid dehydrogenase | H2O + NADP + gamma-glutamyl-gamma-butyraldehyde => NADPH + 2 H+ + gamma-Glutamyl-GABA | cytosol_0 | 1.2.1.- | kb|g.2943.peg.2675 | -
4-aminobutanal:NAD+ 1-oxidoreductase | H2O + NAD + 4-Aminobutanal => NADH + 2 H+ + GABA | cytosol_0 | 1.2.1.-, 1.2.1.19, 1.2.1.3 | (kb|g.2943.peg.4803) or ((kb|g.2943.peg.5305) or (kb|g.2943.peg.4299)) | -
N2-Acetyl-L-ornithine amidohydrolase | H2O + N-Acetylornithine <=> Acetate + Ornithine | cytosol_0 | 3.5.1.14, 3.5.1.16 | kb|g.2943.peg.4460 | -
L-Ornithine carboxy-lyase | Ornithine + H+ => CO2 + Putrescine | cytosol_0 | 4.1.1.17 | (kb|g.2943.peg.4125) or (kb|g.2943.peg.5362) or (kb|g.2943.peg.5101) | -
Carbamoyl-phosphate:L-ornithine carbamoyltransferase | Ornithine + Carbamoylphosphate => Phosphate + 2 H+ + Citrulline | cytosol_0 | 2.1.3.3 | kb|g.2943.peg.2135 | -
trans-4-Hydroxy-L-proline:NAD+ oxidoreductase | FAD + trans-4-Hydroxy-L-proline <=> FADH2 + 3-Hydroxy-L-1-pyrroline-5-carboxylate | cytosol_0 | 1.5.-.- | kb|g.2943.peg.5137 | -